One subsystem of AGORA2 Bifidobacterium longum longum JDM301, a genome-scale metabolic model of Bifidobacterium longum longum JDM301, version 2.01: 111 reactions and 10 genes.

1. myristoyl-1-acylglycerol-3-phosphate O-acyltransferase, EC 2.3.1.51
   1-tetradecanoyl-sn-glycerol 3-phosphate + Tetradecanoyl-CoA (n-C14:0CoA) → CoA + 1,2-ditetradecanoyl-sn-glycerol 3-phosphate  (cytosol)
   Genes: 759350.9.peg.300 or 759350.9.peg.1213
   MetaNetX MNXR94333

2. CDP-diacylglycerol synthetase (n-C14:0), EC 2.7.7.41
   CTP + H+ + 1,2-ditetradecanoyl-sn-glycerol 3-phosphate → CDP-1,2-ditetradecanoylglycerol + Diphosphate  (cytosol)
   Genes: 759350.9.peg.1129
   MetaNetX MNXR82152

3. Phosphatidylglycerol synthase (n-C14:0), EC 2.7.8.5
   CDP-1,2-ditetradecanoylglycerol + Glycerol 3-phosphate → CMP + H+ + Phosphatidylglycerophosphate (ditetradecanoyl, n-C14:0)  (cytosol)
   Genes: 759350.9.peg.1054 or 759350.9.peg.1225
   MetaNetX MNXR69693

4. palmitoyl-1-acylglycerol-3-phosphate O-acyltransferase, EC 2.3.1.51
   1-hexadecanoyl-sn-glycerol 3-phosphate + Palmitoyl-CoA (n-C16:0CoA) → CoA + 1,2-dihexadecanoyl-sn-glycerol 3-phosphate  (cytosol)
   Genes: 759350.9.peg.300 or 759350.9.peg.1213
   MetaNetX MNXR94332

5. CDP-diacylglycerol synthetase (n-C16:0), EC 2.7.7.41
   CTP + H+ + 1,2-dihexadecanoyl-sn-glycerol 3-phosphate → CDP-1,2-dihexadecanoylglycerol + Diphosphate  (cytosol)
   Genes: 759350.9.peg.1129
   MetaNetX MNXR82153

6. Phosphatidylglycerol synthase (n-C16:0), EC 2.7.8.5
   CDP-1,2-dihexadecanoylglycerol + Glycerol 3-phosphate → CMP + H+ + Phosphatidylglycerophosphate (dihexadecanoyl, n-C16:0)  (cytosol)
   Genes: 759350.9.peg.1054 or 759350.9.peg.1225
   MetaNetX MNXR69695

7. anteisopentadecanoyl-1-acylglycerol-3-phosphate O-acyltransferase, EC 2.3.1.51
   1-anteisopentadecanoyl-sn-glycerol 3-phosphate (12-methyl-tetradecanoyl, anteiso-C15) + fa4coa,Anteiso-C15:0 CoA Anteisopentadecanoyl-CoA → CoA + H+ + 1,2-dianteisopentadecanoyl-sn-glycerol 3-phosphate (12-methyl-tetradecanoyl, anteiso-C15)  (cytosol)
   Genes: 759350.9.peg.300 or 759350.9.peg.1213
   MetaNetX MNXR28675

8. anteisopentadecanoyl-phosphatidate cytidylyltransferase, EC 2.7.7.41
   CTP + H+ + 1,2-dianteisopentadecanoyl-sn-glycerol 3-phosphate (12-methyl-tetradecanoyl, anteiso-C15) → CDP-1,2-dianteisopentadecanoylglycerol (12-methyl-tetradecanoyl, anteiso-C15) + Diphosphate  (cytosol)
   Genes: 759350.9.peg.1129
   MetaNetX MNXR80505

9. anteisopentadecanoyl-CDPdiacylglycerolsn-glycerol-3-phosphate 3-phosphatidyltransferase, EC 2.7.8.5
   CDP-1,2-dianteisopentadecanoylglycerol (12-methyl-tetradecanoyl, anteiso-C15) + Glycerol 3-phosphate → CMP + H+ + Phosphatidylglycerophosphate (12-methyl-tetradecanoyl, anteiso-C15)  (cytosol)
   Genes: 759350.9.peg.1054 or 759350.9.peg.1225
   MetaNetX MNXR28720

10. isotetradecanoyl-1-acylglycerol-3-phosphate O-acyltransferase, EC 2.3.1.51
   1-isotetradecanoyl-sn-glycerol 3-phosphate (12-methyl-tridecanoyl, iso-C14) + fa1coa,Iso-C14:0 CoA Isotetradecanoyl-CoA → CoA + H+ + 1,2-diisotetradecanoyl-sn-glycerol 3-phosphate (12-methyl-tridecanoyl, iso-C14)  (cytosol)
   Genes: 759350.9.peg.300 or 759350.9.peg.1213
   MetaNetX MNXR28673

11. isotetradecanoyl-phosphatidate cytidylyltransferase, EC 2.7.7.41
   CTP + H+ + 1,2-diisotetradecanoyl-sn-glycerol 3-phosphate (12-methyl-tridecanoyl, iso-C14) → CDP-1,2-diisotetradecanoylglycerol (12-methyl-tridecanoyl, iso-C14) + Diphosphate  (cytosol)
   Genes: 759350.9.peg.1129
   MetaNetX MNXR80503

12. isotetradecanoyl-CDPdiacylglycerolsn-glycerol-3-phosphate 3-phosphatidyltransferase, EC 2.7.8.5
   CDP-1,2-diisotetradecanoylglycerol (12-methyl-tridecanoyl, iso-C14) + Glycerol 3-phosphate → CMP + H+ + Phosphatidylglycerophosphate (12-methyltridecanoyl, iso-C14)  (cytosol)
   Genes: 759350.9.peg.1054 or 759350.9.peg.1225
   MetaNetX MNXR28718

13. isopentadecanoyl-1-acylglycerol-3-phosphate O-acyltransferase, EC 2.3.1.51
   1-isopentadecanoyl-sn-glycerol 3-phosphate (13-methyl-tetradecanoyl, iso-C15) + fa3coa,Iso-C15:0 CoA Isopentadecanoyl-CoA → CoA + H+ + 1,2-diisopentadecanoyl-sn-glycerol 3-phosphate (13-methyl-tetradecanoyl, iso-C15)  (cytosol)
   Genes: 759350.9.peg.300 or 759350.9.peg.1213
   MetaNetX MNXR28674

14. isopentadecanoyl-phosphatidate cytidylyltransferase, EC 2.7.7.41
   CTP + H+ + 1,2-diisopentadecanoyl-sn-glycerol 3-phosphate (13-methyl-tetradecanoyl, iso-C15) → CDP-1,2-diisopentadecanoylglycerol (13-methyl-tetradecanoyl, iso-C15) + Diphosphate  (cytosol)
   Genes: 759350.9.peg.1129
   MetaNetX MNXR80504

15. isopentadecanoyl-CDPdiacylglycerolsn-glycerol-3-phosphate 3-phosphatidyltransferase, EC 2.7.8.5
   CDP-1,2-diisopentadecanoylglycerol (13-methyl-tetradecanoyl, iso-C15) + Glycerol 3-phosphate → CMP + H+ + Phosphatidylglycerophosphate (13-methyltetradecanoyl, iso-C15)  (cytosol)
   Genes: 759350.9.peg.1054 or 759350.9.peg.1225
   MetaNetX MNXR28719

16. isohexadecanoyl-1-acylglycerol-3-phosphate O-acyltransferase, EC 2.3.1.51
   1-isohexadecanoyl-sn-glycerol 3-phosphate (14-methyl-pentadecanoyl, iso-C16) + fa6coa,Iso-C16:0 CoA Isohexadecanoyl-CoA → CoA + H+ + 1,2-diisohexadecanoyl-sn-glycerol 3-phosphate (14-methyl-pentadecanoyl, iso-C16)  (cytosol)
   Genes: 759350.9.peg.300 or 759350.9.peg.1213
   MetaNetX MNXR28676

17. isohexadecanoyl-phosphatidate cytidylyltransferase, EC 2.7.7.41
   CTP + H+ + 1,2-diisohexadecanoyl-sn-glycerol 3-phosphate (14-methyl-pentadecanoyl, iso-C16) → CDP-1,2-diisohexadecanoylglycerol (14-methyl-pentadecanoyl, iso-C16) + Diphosphate  (cytosol)
   Genes: 759350.9.peg.1129
   MetaNetX MNXR80506

18. isohexadecanoyl-CDPdiacylglycerolsn-glycerol-3-phosphate 3-phosphatidyltransferase, EC 2.7.8.5
   CDP-1,2-diisohexadecanoylglycerol (14-methyl-pentadecanoyl, iso-C16) + Glycerol 3-phosphate → CMP + H+ + Phosphatidylglycerophosphate (14-methylpentadecanoyl, iso-C16)  (cytosol)
   Genes: 759350.9.peg.1054 or 759350.9.peg.1225
   MetaNetX MNXR28721

19. 1-tetradecanoyl-sn-glycerol 3-phosphate O-acyltransferase (n-C12:0), EC 2.3.1.51
   1-acyl-sn-glycerol 3-phosphate(2-) + Dodecanoyl-ACP (n-C12:0ACP) → acyl carrier protein + 1,2-didodecanoyl-sn-glycerol 3-phosphate  (cytosol)
   Genes: 759350.9.peg.300 or 759350.9.peg.1213
   MetaNetX MNXR68311

20. 2-methylbutanoyl-CoA[acyl-carrier-protein] transferase, EC 2.3.1.180
   2-methylbutanoyl-CoA(4-) + acyl carrier protein ⇌ 2-methylbutanoyl-ACP,2-methylbutyryl-ACP + CoA  (cytosol)
   MetaNetX MNXR53357

21. 14-methyl-hexa-decanoyl-ACP[acyl-carrier-protein] transferase, EC 2.3.1.180
   14-methyl-hexa-decanoyl-ACP + CoA ⇌ acyl carrier protein + fa12coa,Anteiso-C17:0 CoA Anteisoheptadecanoyl-CoA  (cytosol)
   MetaNetX MNXR53361

22. 15-methyl-hexa-decanoyl-ACP[acyl-carrier-protein] transferase, EC 2.3.1.180
   15-methyl-hexa-decanoyl-ACP + CoA ⇌ acyl carrier protein + fa11coa, Iso-C17:0 CoA Isoheptadecanoyl-CoA  (cytosol)
   MetaNetX MNXR53363

23. 3-methylbutanoyl-CoA[acyl-carrier-protein] transferase, EC 2.3.1.180
   acyl carrier protein + Isovaleryl-CoA ⇌ 3-methylbutanoyl-ACP,isovaleryl-ACP + CoA  (cytosol)
   MetaNetX MNXR53358

24. stearyl-ACP[acyl-carrier-protein] transferase, EC 2.3.1.180
   CoA + Octadecanoyl-ACP (n-C18:0ACP) ⇌ acyl carrier protein + Stearoyl-CoA (n-C18:0CoA)  (cytosol)
   MetaNetX MNXR53368

25. stearoyl-1-acylglycerol-3-phosphate O-acyltransferase, EC 2.3.1.51
   1-octadecanoyl-sn-glycerol 3-phosphate + Stearoyl-CoA (n-C18:0CoA) → CoA + 1,2-dioctadecanoyl-sn-glycerol 3-phosphate  (cytosol)
   Genes: 759350.9.peg.300 or 759350.9.peg.1213
   MetaNetX MNXR94334

26. CDP-diacylglycerol synthetase (n-C18:0), EC 2.7.7.41
   CTP + H+ + 1,2-dioctadecanoyl-sn-glycerol 3-phosphate → CDP-1,2-dioctadecanoylglycerol + Diphosphate  (cytosol)
   Genes: 759350.9.peg.1129
   MetaNetX MNXR82154

27. Phosphatidylglycerol synthase (n-C18:0), EC 2.7.8.5
   CDP-1,2-dioctadecanoylglycerol + Glycerol 3-phosphate → CMP + H+ + Phosphatidylglycerophosphate (dioctadecanoyl, n-C18:0)  (cytosol)
   Genes: 759350.9.peg.1054 or 759350.9.peg.1225
   MetaNetX MNXR69698

28. phosphatidylglycerol phosphate phosphatase (n-C18:0), EC 3.1.3.27
   H2O + Phosphatidylglycerophosphate (dioctadecanoyl, n-C18:0) → Phosphatidylglycerol (dioctadecanoyl, n-C18:0) + phosphate  (cytosol)
   MetaNetX MNXR69686

29. stearoyl-cardiolipin synthase, EC 2.7.8.-
   2 Phosphatidylglycerol (dioctadecanoyl, n-C18:0) ⇌ cardiolipin (tetraoctadecanoyl, n-C18:0) + Glycerol  (cytosol)
   MetaNetX MNXR80555

30. anteisoheptadecanoyl-cardiolipin synthase, EC 2.7.8.-
   2 Phosphatidylglycerol (14-methyl-hexadecanoyl, anteiso-C17) ⇌ cardiolipin (14-methyl-hexadecanoyl, anteiso-C17) + Glycerol  (cytosol)
   MetaNetX MNXR80557

31. isoheptadecanoyl-cardiolipin synthase, EC 2.7.8.-
   2 Phosphatidylglycerol (15-methyl-hexadecanoyl, iso-C17) ⇌ cardiolipin (15-methyl-hexadecanoyl, iso-C17) + Glycerol  (cytosol)
   MetaNetX MNXR80556

32. Phosphatidylserine syntase (n-C18:0), EC 2.7.8.8
   CDP-1,2-dioctadecanoylglycerol + L-serine → CMP + H+ + phosphatidylserine (dioctadecanoyl, n-C18:0)  (cytosol)
   MetaNetX MNXR69817

33. Phosphatidylserine decarboxylase (n-C18:0), EC 4.1.1.65
   H+ + phosphatidylserine (dioctadecanoyl, n-C18:0) → CO2 + phosphatidylethanolamine (dioctadecanoyl, n-C18:0)  (cytosol)
   MetaNetX MNXR69806

34. isoheptadecanoyl-1-acylglycerol-3-phosphate O-acyltransferase, EC 2.3.1.51
   1-isoheptadecanoyl-sn-glycerol 3-phosphate (15-methyl-hexadecanoyl, iso-C17) + fa11coa, Iso-C17:0 CoA Isoheptadecanoyl-CoA → CoA + 1,2-diisoheptadecanoyl-sn-glycerol 3-phosphate (15-methyl-hexadecanoyl, iso-C17)  (cytosol)
   Genes: 759350.9.peg.300 or 759350.9.peg.1213
   MetaNetX MNXR28672

35. isoheptadecanoyl-phosphatidate cytidylyltransferase, EC 2.7.7.41
   CTP + H+ + 1,2-diisoheptadecanoyl-sn-glycerol 3-phosphate (15-methyl-hexadecanoyl, iso-C17) → CDP-1,2-diisoheptadecanoylglycerol (15-methyl-hexadecanoyl, iso-C17) + Diphosphate  (cytosol)
   Genes: 759350.9.peg.1129
   MetaNetX MNXR80501

36. isoheptadecanoyl-CDPdiacylglycerolsn-glycerol-3-phosphate 3-phosphatidyltransferase, EC 2.7.8.5
   CDP-1,2-diisoheptadecanoylglycerol (15-methyl-hexadecanoyl, iso-C17) + Glycerol 3-phosphate → CMP + H+ + Phosphatidylglycerophosphate (15-methyl-hexadecanoyl, iso-C17)  (cytosol)
   Genes: 759350.9.peg.1054 or 759350.9.peg.1225
   MetaNetX MNXR28716

37. isoheptadecanoyl-Phosphatidylglycerophosphate phosphohydrolase, EC 3.1.3.27
   H2O + Phosphatidylglycerophosphate (15-methyl-hexadecanoyl, iso-C17) → Phosphatidylglycerol (15-methyl-hexadecanoyl, iso-C17) + phosphate  (cytosol)
   MetaNetX MNXR28722

38. isoheptadecanoyl-CDPdiacylglycerol-serine O-phosphatidyltransferase, EC 2.7.8.8
   CDP-1,2-diisoheptadecanoylglycerol (15-methyl-hexadecanoyl, iso-C17) + L-serine → CMP + H+ + Phosphatidylserine (15-methyl-hexadecanoyl, iso-C17)  (cytosol)
   MetaNetX MNXR28683

39. isoheptadecanoyl-phosphatidylserine decarboxylase, EC 4.1.1.65
   H+ + Phosphatidylserine (15-methyl-hexadecanoyl, iso-C17) → CO2 + Phosphatidylethanolamine (15-methyl-hexadecanoyl, iso-C17)  (cytosol)
   MetaNetX MNXR28689

40. isoheptadecanoyl-glycerol-3-phosphate O-acyltransferase, EC 2.3.1.15
   Glycerol 3-phosphate + fa11coa, Iso-C17:0 CoA Isoheptadecanoyl-CoA → 1-isoheptadecanoyl-sn-glycerol 3-phosphate (15-methyl-hexadecanoyl, iso-C17) + CoA  (cytosol)
   MetaNetX MNXR28662

41. anteisoheptadecanoyl-1-acylglycerol-3-phosphate O-acyltransferase, EC 2.3.1.51
   1-anteisoheptadecanoyl-sn-glycerol 3-phosphate (14-methyl-hexadecanoyl, anteiso-C17) + fa12coa,Anteiso-C17:0 CoA Anteisoheptadecanoyl-CoA → CoA + 1,2-dianteisoheptadecanoyl-sn-glycerol 3-phosphate (14-methyl-hexadecanoyl, anteiso-C17)  (cytosol)
   Genes: 759350.9.peg.300 or 759350.9.peg.1213
   MetaNetX MNXR28671

42. anteisoheptadecanoyl-phosphatidate cytidylyltransferase, EC 2.7.7.41
   CTP + H+ + 1,2-dianteisoheptadecanoyl-sn-glycerol 3-phosphate (14-methyl-hexadecanoyl, anteiso-C17) → CDP-1,2-dianteisoheptadecanoylglycerol (14-methyl-hexadecanoyl, anteiso-C17) + Diphosphate  (cytosol)
   Genes: 759350.9.peg.1129
   MetaNetX MNXR80502

43. anteisoheptadecanoyl-CDPdiacylglycerolsn-glycerol-3-phosphate 3-phosphatidyltransferase, EC 2.7.8.5
   CDP-1,2-dianteisoheptadecanoylglycerol (14-methyl-hexadecanoyl, anteiso-C17) + Glycerol 3-phosphate → CMP + H+ + Phosphatidylglycerophosphate (14-methyl-hexadecanoyl, anteiso-C17)  (cytosol)
   Genes: 759350.9.peg.1054 or 759350.9.peg.1225
   MetaNetX MNXR28717

44. anteisoheptadecanoyl-Phosphatidylglycerophosphate phosphohydrolase, EC 3.1.3.27
   H2O + Phosphatidylglycerophosphate (14-methyl-hexadecanoyl, anteiso-C17) → Phosphatidylglycerol (14-methyl-hexadecanoyl, anteiso-C17) + phosphate  (cytosol)
   MetaNetX MNXR28723

45. anteisoheptadecanoyl-CDPdiacylglycerol-serine O-phosphatidyltransferase, EC 2.7.8.8
   CDP-1,2-dianteisoheptadecanoylglycerol (14-methyl-hexadecanoyl, anteiso-C17) + L-serine → CMP + H+ + Phosphatidylserine (14-methyl-hexadecanoyl, anteiso-C17)  (cytosol)
   MetaNetX MNXR28684

46. anteisoheptadecanoyl-phosphatidylserine decarboxylase, EC 4.1.1.65
   H+ + Phosphatidylserine (14-methyl-hexadecanoyl, anteiso-C17) → CO2 + Phosphatidylethanolamine (14-methyl-hexadecanoyl, anteiso-C17)  (cytosol)
   MetaNetX MNXR28690

47. anteisoheptadecanoyl-glycerol-3-phosphate O-acyltransferase, EC 2.3.1.15
   fa12coa,Anteiso-C17:0 CoA Anteisoheptadecanoyl-CoA + Glycerol 3-phosphate → 1-anteisoheptadecanoyl-sn-glycerol 3-phosphate (14-methyl-hexadecanoyl, anteiso-C17) + CoA  (cytosol)
   MetaNetX MNXR28663

48. CDP-diacylglycerol synthetase (n-C12:0), EC 2.7.7.41
   CTP + H+ + 1,2-didodecanoyl-sn-glycerol 3-phosphate → CDP-1,2-didodecanoylglycerol + Diphosphate  (cytosol)
   Genes: 759350.9.peg.1129
   MetaNetX MNXR68647

49. Phosphatidylglycerol synthase (n-C12:0), EC 2.7.8.5
   CDP-1,2-didodecanoylglycerol + Glycerol 3-phosphate → CMP + H+ + Phosphatidylglycerophosphate (didodecanoyl, n-C12:0)  (cytosol)
   Genes: 759350.9.peg.1054 or 759350.9.peg.1225
   MetaNetX MNXR69692

50. 1-tetradecanoyl-sn-glycerol 3-phosphate O-acyltransferase (n-C14:0), EC 2.3.1.51
   1-tetradecanoyl-sn-glycerol 3-phosphate + Myristoyl-ACP (n-C14:0ACP) → acyl carrier protein + 1,2-ditetradecanoyl-sn-glycerol 3-phosphate  (cytosol)
   Genes: 759350.9.peg.300 or 759350.9.peg.1213
   MetaNetX MNXR81582

51. 1-tetradec-7-enoyl-sn-glycerol 3-phosphate O-acyltransferase (n-C14:1), EC 2.3.1.51
   1-tetradec-7-enoyl-sn-glycerol 3-phosphate + cis-tetradec-7-enoyl-[acyl-carrier protein] (n-C14:1) → acyl carrier protein + 1,2-ditetradec-7-enoyl-sn-glycerol 3-phosphate  (cytosol)
   Genes: 759350.9.peg.300 or 759350.9.peg.1213
   MetaNetX MNXR68313

52. CDP-diacylglycerol synthetase (n-C14:1), EC 2.7.7.41
   CTP + H+ + 1,2-ditetradec-7-enoyl-sn-glycerol 3-phosphate → CDP-1,2-ditetradec-7-enoylglycerol + Diphosphate  (cytosol)
   Genes: 759350.9.peg.1129
   MetaNetX MNXR68649

53. Phosphatidylglycerol synthase (n-C14:1), EC 2.7.8.5
   CDP-1,2-ditetradec-7-enoylglycerol + Glycerol 3-phosphate → CMP + H+ + Phosphatidylglycerophosphate (ditetradec-7-enoyl, n-C14:1)  (cytosol)
   Genes: 759350.9.peg.1054 or 759350.9.peg.1225
   MetaNetX MNXR69694

54. 1-hexadecanoyl-sn-glycerol 3-phosphate O-acyltransferase (n-C16:0), EC 2.3.1.51
   1-hexadecanoyl-sn-glycerol 3-phosphate + Palmitoyl-ACP (n-C16:0ACP) → acyl carrier protein + 1,2-dihexadecanoyl-sn-glycerol 3-phosphate  (cytosol)
   Genes: 759350.9.peg.300 or 759350.9.peg.1213
   MetaNetX MNXR81583

55. 1-hexadec-7-enoyl-sn-glycerol 3-phosphate O-acyltransferase (n-C16:1), EC 2.3.1.51
   1-hexadec-9-enoyl-sn-glycerol 3-phosphate + cis-hexadec-9-enoyl-[acyl-carrier protein] (n-C16:1) → acyl carrier protein + 1,2-dihexadec-9-enoyl-sn-glycerol 3-phosphate  (cytosol)
   Genes: 759350.9.peg.300 or 759350.9.peg.1213
   MetaNetX MNXR81585

56. CDP-diacylglycerol synthetase (n-C16:1), EC 2.7.7.41
   CTP + H+ + 1,2-dihexadec-9-enoyl-sn-glycerol 3-phosphate → CDP-1,2-dihexadec-9-enoylglycerol + Diphosphate  (cytosol)
   Genes: 759350.9.peg.1129
   MetaNetX MNXR68652

57. Phosphatidylglycerol synthase (n-C16:1), EC 2.7.8.5
   CDP-1,2-dihexadec-9-enoylglycerol + Glycerol 3-phosphate → CMP + H+ + Phosphatidylglycerophosphate (dihexadec-9-enoyl, n-C16:1)  (cytosol)
   Genes: 759350.9.peg.1054 or 759350.9.peg.1225
   MetaNetX MNXR69697

58. 1-octadec-7-enoyl-sn-glycerol 3-phosphate O-acyltransferase (n-C18:1), EC 2.3.1.51
   1-octadec-11-enoyl-sn-glycerol 3-phosphate + cis-octadec-11-enoyl-[acyl-carrier protein] (n-C18:1) → acyl carrier protein + 1,2-dioctadec-11-enoyl-sn-glycerol 3-phosphate  (cytosol)
   Genes: 759350.9.peg.300 or 759350.9.peg.1213
   MetaNetX MNXR81588

59. CDP-diacylglycerol synthetase (n-C18:1), EC 2.7.7.41
   CTP + H+ + 1,2-dioctadec-11-enoyl-sn-glycerol 3-phosphate → CDP-1,2-dioctadec-11-enoylglycerol + Diphosphate  (cytosol)
   Genes: 759350.9.peg.1129
   MetaNetX MNXR68654

60. Phosphatidylglycerol synthase (n-C18:1), EC 2.7.8.5
   CDP-1,2-dioctadec-11-enoylglycerol + Glycerol 3-phosphate → CMP + H+ + Phosphatidylglycerophosphate (dioctadec-11-enoyl, n-C18:1)  (cytosol)
   Genes: 759350.9.peg.1054 or 759350.9.peg.1225
   MetaNetX MNXR69699

61. Glycerophosphodiester Phosphodiesterase (Glycerophosphocholine), EC 3.1.4.2, 3.1.4.46
   sn-Glycero-3-phosphocholine + H2O → Choline + Glycerol 3-phosphate + H+  (cytosol)
   Genes: 759350.9.peg.1912 or 759350.9.peg.631
   Rhea 16064; KEGG R01030; MetaNetX MNXR100410

62. glycerol-3-phosphate acyltransferase (C18:0), EC 2.3.1.15
   Glycerol 3-phosphate + Octadecanoyl-ACP (n-C18:0ACP) → 1-octadecanoyl-sn-glycerol 3-phosphate + acyl carrier protein  (cytosol)
   MetaNetX MNXR82926

63. 1-octadecanoyl-sn-glycerol 3-phosphate O-acyltransferase (n-C18:0), EC 2.3.1.51
   1-octadecanoyl-sn-glycerol 3-phosphate + Octadecanoyl-ACP (n-C18:0ACP) → acyl carrier protein + 1,2-dioctadecanoyl-sn-glycerol 3-phosphate  (cytosol)
   Genes: 759350.9.peg.300 or 759350.9.peg.1213
   MetaNetX MNXR81586

64. Lysophospholipase L1 (2-acylglycerophosphotidate, n-C18:0), EC 3.1.1.5
   1-octadecanoyl-sn-glycerol 3-phosphate + H2O → Glycerol 3-phosphate + H+ + octadecanoate (n-C18:0)  (cytosol)
   Genes: 759350.9.peg.61
   MetaNetX MNXR69336

65. glycerol-3-phosphate cytidylyltransferase, EC 2.7.7.39
   CTP + Glycerol 3-phosphate + H+ → CDPglycerol + Diphosphate  (cytosol)
   MetaNetX MNXR99874

66. Glycerol-3-Phosphate Dehydrogenase (NAD), EC 1.1.1.94
   Glycerol 3-phosphate + NAD+ ⇌ Dihydroxyacetone phosphate + H+ + NADH  (cytosol)
   Genes: 759350.9.peg.301
   MetaNetX MNXR2438

67. Alkaline Phosphatase, EC 3.1.3.1
   Dihydroxyacetone phosphate + H2O → glycerone + phosphate  (cytosol)
   Genes: 759350.9.peg.128
   MetaNetX MNXR662

68. glycerol-3-phosphate dehydrogenase (NADP), EC 1.1.1.94
   Glycerol 3-phosphate + NADP+ → Dihydroxyacetone phosphate + H+ + NADPH  (cytosol)
   Genes: 759350.9.peg.301
   Rhea 11099; KEGG R00844; MetaNetX MNXR99877

69. Lysophospholipase L1 (2-acylglycerophosphotidate, n-C12:0), EC 3.1.1.5
   1-acyl-sn-glycerol 3-phosphate(2-) + H2O → laurate + Glycerol 3-phosphate + H+  (cytosol)
   Genes: 759350.9.peg.61
   MetaNetX MNXR3269

70. Lysophospholipase L1 (2-acylglycerophosphotidate, n-C14:0), EC 3.1.1.5
   1-tetradecanoyl-sn-glycerol 3-phosphate + H2O → Glycerol 3-phosphate + H+ + tetradecanoate (n-C14:0)  (cytosol)
   Genes: 759350.9.peg.61
   MetaNetX MNXR3270

71. Lysophospholipase L1 (2-acylglycerophosphotidate, n-C14:1), EC 3.1.1.5
   1-tetradec-7-enoyl-sn-glycerol 3-phosphate + H2O → Glycerol 3-phosphate + H+ + tetradecenoate (n-C14:1)  (cytosol)
   Genes: 759350.9.peg.61
   MetaNetX MNXR69333

72. Lysophospholipase L1 (2-acylglycerophosphotidate, n-C16:0), EC 3.1.1.5
   1-hexadecanoyl-sn-glycerol 3-phosphate + H2O → Glycerol 3-phosphate + H+ + Hexadecanoate (n-C16:0)  (cytosol)
   Genes: 759350.9.peg.61
   MetaNetX MNXR69334

73. Lysophospholipase L1 (2-acylglycerophosphotidate, n-C16:1), EC 3.1.1.5
   1-hexadec-9-enoyl-sn-glycerol 3-phosphate + H2O → Glycerol 3-phosphate + H+ + Hexadecenoate (n-C16:1)  (cytosol)
   Genes: 759350.9.peg.61
   MetaNetX MNXR80380

74. Lysophospholipase L1 (2-acylglycerophosphotidate, n-C18:1), EC 3.1.1.5
   1-octadec-11-enoyl-sn-glycerol 3-phosphate + H2O → Glycerol 3-phosphate + H+ + octadecenoate (n-C18:1)  (cytosol)
   Genes: 759350.9.peg.61
   MetaNetX MNXR69337

75. Lysophospholipase L1 (2-acylglycerophosphoethanolamine, n-C12:0), EC 3.1.1.5
   1-Acyl-sn-glycero-3-phosphoethanolamine (n-C12:0) + H2O → laurate + sn-Glycero-3-phosphoethanolamine + H+  (cytosol)
   Genes: 759350.9.peg.61
   MetaNetX MNXR94194

76. Glycerophosphodiester phosphodiesterase (Glycerophosphoethanolamine), EC 3.1.4.46
   sn-Glycero-3-phosphoethanolamine + H2O → Ethanolamine + Glycerol 3-phosphate + H+  (cytosol)
   Genes: 759350.9.peg.1912 or 759350.9.peg.631
   MetaNetX MNXR2803

77. Lysophospholipase L1 (2-acylglycerophosphoethanolamine, n-C14:0), EC 3.1.1.5
   1-Acyl-sn-glycero-3-phosphoethanolamine (n-C14:0) + H2O → sn-Glycero-3-phosphoethanolamine + H+ + tetradecanoate (n-C14:0)  (cytosol)
   Genes: 759350.9.peg.61
   MetaNetX MNXR3277

78. Lysophospholipase L1 (2-acylglycerophosphoethanolamine, n-C14:1), EC 3.1.1.5
   1-Acyl-sn-glycero-3-phosphoethanolamine (n-C14:1) + H2O → sn-Glycero-3-phosphoethanolamine + H+ + tetradecenoate (n-C14:1)  (cytosol)
   Genes: 759350.9.peg.61
   MetaNetX MNXR94195

79. Lysophospholipase L1 (2-acylglycerophosphoethanolamine, n-C16:0), EC 3.1.1.5
   1-Acyl-sn-glycero-3-phosphoethanolamine (n-C16:0) + H2O → sn-Glycero-3-phosphoethanolamine + H+ + Hexadecanoate (n-C16:0)  (cytosol)
   Genes: 759350.9.peg.61
   MetaNetX MNXR3279

80. Lysophospholipase L1 (2-acylglycerophosphoethanolamine, n-C16:1), EC 3.1.1.5
   1-Acyl-sn-glycero-3-phosphoethanolamine (n-C16:1) + H2O → sn-Glycero-3-phosphoethanolamine + H+ + Hexadecenoate (n-C16:1)  (cytosol)
   Genes: 759350.9.peg.61
   MetaNetX MNXR94196

81. Lysophospholipase L1 (2-acylglycerophosphoethanolamine, n-C18:0), EC 3.1.1.5
   1-Acyl-sn-glycero-3-phosphoethanolamine (n-C18:0) + H2O → sn-Glycero-3-phosphoethanolamine + H+ + octadecanoate (n-C18:0)  (cytosol)
   Genes: 759350.9.peg.61
   MetaNetX MNXR80382

82. Lysophospholipase L1 (2-acylglycerophosphoethanolamine, n-C18:1), EC 3.1.1.5
   1-Acyl-sn-glycero-3-phosphoethanolamine (n-C18:1) + H2O → sn-Glycero-3-phosphoethanolamine + H+ + octadecenoate (n-C18:1)  (cytosol)
   Genes: 759350.9.peg.61
   MetaNetX MNXR80383

83. Lysophospholipase L1 (2-acylglycerophosphoglycerol, n-C12:0), EC 3.1.1.5
   1-Acyl-sn-glycero-3-phosphoglycerol (n-C12:0) + H2O → laurate + Glycerophosphoglycerol + H+  (cytosol)
   Genes: 759350.9.peg.61
   MetaNetX MNXR94197

84. Glycerophosphodiester phosphodiesterase (Glycerophosphoglycerol), EC 3.1.4.46
   Glycerophosphoglycerol + H2O → Glycerol 3-phosphate + Glycerol + H+  (cytosol)
   Genes: 759350.9.peg.1912 or 759350.9.peg.631
   MetaNetX MNXR69183

85. Lysophospholipase L1 (2-acylglycerophosphoglycerol, n-C14:0), EC 3.1.1.5
   1-Acyl-sn-glycero-3-phosphoglycerol (n-C14:0) + H2O → Glycerophosphoglycerol + H+ + tetradecanoate (n-C14:0)  (cytosol)
   Genes: 759350.9.peg.61
   MetaNetX MNXR94198

86. Lysophospholipase L1 (2-acylglycerophosphoglycerol, n-C14:1), EC 3.1.1.5
   1-Acyl-sn-glycero-3-phosphoglycerol (n-C14:1) + H2O → Glycerophosphoglycerol + H+ + tetradecenoate (n-C14:1)  (cytosol)
   Genes: 759350.9.peg.61
   MetaNetX MNXR94199

87. Lysophospholipase L1 (2-acylglycerophosphoglycerol, n-C16:0), EC 3.1.1.5
   1-Acyl-sn-glycero-3-phosphoglycerol (n-C16:0) + H2O → Glycerophosphoglycerol + H+ + Hexadecanoate (n-C16:0)  (cytosol)
   Genes: 759350.9.peg.61
   MetaNetX MNXR94200

88. Lysophospholipase L1 (2-acylglycerophosphoglycerol, n-C16:1), EC 3.1.1.5
   1-Acyl-sn-glycero-3-phosphoglycerol (n-C16:1) + H2O → Glycerophosphoglycerol + H+ + Hexadecenoate (n-C16:1)  (cytosol)
   Genes: 759350.9.peg.61
   MetaNetX MNXR94201

89. Lysophospholipase L1 (2-acylglycerophosphoglycerol, n-C18:0), EC 3.1.1.5
   1-Acyl-sn-glycero-3-phosphoglycerol (n-C18:0) + H2O → Glycerophosphoglycerol + H+ + octadecanoate (n-C18:0)  (cytosol)
   Genes: 759350.9.peg.61
   MetaNetX MNXR94202

90. Lysophospholipase L1 (2-acylglycerophosphoglycerol, n-C18:1), EC 3.1.1.5
   1-Acyl-sn-glycero-3-phosphoglycerol (n-C18:1) + H2O → Glycerophosphoglycerol + H+ + octadecenoate (n-C18:1)  (cytosol)
   Genes: 759350.9.peg.61
   MetaNetX MNXR69346

91. Lysophospholipase L2 (2-acylglycerophosphotidate, n-C12:0), EC 3.1.1.5
   2-dodecanoyl-sn-glycerol 3-phosphate + H2O → laurate + Glycerol 3-phosphate + 2 H+  (cytosol)
   Genes: 759350.9.peg.61
   MetaNetX MNXR69347

92. Lysophospholipase L2 (2-acylglycerophosphotidate, n-C14:0), EC 3.1.1.5
   2-tetradecanoyl-sn-glycerol 3-phosphate + H2O → Glycerol 3-phosphate + 2 H+ + tetradecanoate (n-C14:0)  (cytosol)
   Genes: 759350.9.peg.61
   MetaNetX MNXR69348

93. Lysophospholipase L2 (2-acylglycerophosphotidate, n-C14:1), EC 3.1.1.5
   2-tetradec-7-enoyl-sn-glycerol 3-phosphate + H2O → Glycerol 3-phosphate + 2 H+ + tetradecenoate (n-C14:1)  (cytosol)
   Genes: 759350.9.peg.61
   MetaNetX MNXR69349

94. Lysophospholipase L2 (2-acylglycerophosphotidate, n-C16:0), EC 3.1.1.5
   2-hexadecanoyl-sn-glycerol 3-phosphate + H2O → Glycerol 3-phosphate + 2 H+ + Hexadecanoate (n-C16:0)  (cytosol)
   Genes: 759350.9.peg.61
   MetaNetX MNXR83224

95. Lysophospholipase L2 (2-acylglycerophosphotidate, n-C16:1), EC 3.1.1.5
   2-hexadec-9-enoyl-sn-glycerol 3-phosphate + H2O → Glycerol 3-phosphate + 2 H+ + Hexadecenoate (n-C16:1)  (cytosol)
   Genes: 759350.9.peg.61
   MetaNetX MNXR80385

96. Lysophospholipase L2 (2-acylglycerophosphotidate, n-C18:0), EC 3.1.1.5
   2-octadecanoyl-sn-glycerol 3-phosphate + H2O → Glycerol 3-phosphate + 2 H+ + octadecanoate (n-C18:0)  (cytosol)
   Genes: 759350.9.peg.61
   MetaNetX MNXR83225

97. Lysophospholipase L2 (2-acylglycerophosphotidate, n-C18:1), EC 3.1.1.5
   2-octadec-11-enoyl-sn-glycerol 3-phosphate + H2O → Glycerol 3-phosphate + 2 H+ + octadecenoate (n-C18:1)  (cytosol)
   Genes: 759350.9.peg.61
   MetaNetX MNXR69352

98. Lysophospholipase L2 (2-acylglycerophosphoethanolamine, n-C12:0), EC 3.1.1.5
   2-Acyl-sn-glycero-3-phosphoethanolamine (n-C12:0) + H2O → laurate + sn-Glycero-3-phosphoethanolamine + H+  (cytosol)
   Genes: 759350.9.peg.61
   MetaNetX MNXR94217

99. Lysophospholipase L2 (2-acylglycerophosphoethanolamine, n-C14:0), EC 3.1.1.5
   2-Acyl-sn-glycero-3-phosphoethanolamine (n-C14:0) + H2O → sn-Glycero-3-phosphoethanolamine + H+ + tetradecanoate (n-C14:0)  (cytosol)
   Genes: 759350.9.peg.61
   MetaNetX MNXR3312

100. Lysophospholipase L2 (2-acylglycerophosphoethanolamine, n-C14:1), EC 3.1.1.5
   2-Acyl-sn-glycero-3-phosphoethanolamine (n-C14:1) + H2O → sn-Glycero-3-phosphoethanolamine + H+ + tetradecenoate (n-C14:1)  (cytosol)
   Genes: 759350.9.peg.61
   MetaNetX MNXR94218

101. Lysophospholipase L2 (2-acylglycerophosphoethanolamine, n-C16:0), EC 3.1.1.5
   2-Acyl-sn-glycero-3-phosphoethanolamine (n-C16:0) + H2O → sn-Glycero-3-phosphoethanolamine + H+ + Hexadecanoate (n-C16:0)  (cytosol)
   Genes: 759350.9.peg.61
   MetaNetX MNXR69370

102. Lysophospholipase L2 (2-acylglycerophosphoethanolamine, n-C16:1), EC 3.1.1.5
   2-Acyl-sn-glycero-3-phosphoethanolamine (n-C16:1) + H2O → sn-Glycero-3-phosphoethanolamine + H+ + Hexadecenoate (n-C16:1)  (cytosol)
   Genes: 759350.9.peg.61
   MetaNetX MNXR94219

103. Lysophospholipase L2 (2-acylglycerophosphoethanolamine, n-C18:0), EC 3.1.1.5
   2-Acyl-sn-glycero-3-phosphoethanolamine (n-C18:0) + H2O → sn-Glycero-3-phosphoethanolamine + H+ + octadecanoate (n-C18:0)  (cytosol)
   Genes: 759350.9.peg.61
   MetaNetX MNXR69371

104. Lysophospholipase L2 (2-acylglycerophosphoethanolamine, n-C18:1), EC 3.1.1.5
   2-Acyl-sn-glycero-3-phosphoethanolamine (n-C18:1) + H2O → sn-Glycero-3-phosphoethanolamine + H+ + octadecenoate (n-C18:1)  (cytosol)
   Genes: 759350.9.peg.61
   MetaNetX MNXR94220

105. Lysophospholipase L2 (2-acylglycerophosphoglycerol, n-C12:0), EC 3.1.1.5
   2-Acyl-sn-glycero-3-phosphoglycerol (n-C12:0) + H2O → laurate + Glycerophosphoglycerol + H+  (cytosol)
   Genes: 759350.9.peg.61
   MetaNetX MNXR94221

106. Lysophospholipase L2 (2-acylglycerophosphoglycerol, n-C14:0), EC 3.1.1.5
   2-Acyl-sn-glycero-3-phosphoglycerol (n-C14:0) + H2O → Glycerophosphoglycerol + H+ + tetradecanoate (n-C14:0)  (cytosol)
   Genes: 759350.9.peg.61
   MetaNetX MNXR94222

107. Lysophospholipase L2 (2-acylglycerophosphoglycerol, n-C14:1), EC 3.1.1.5
   2-Acyl-sn-glycero-3-phosphoglycerol (n-C14:1) + H2O → Glycerophosphoglycerol + H+ + tetradecenoate (n-C14:1)  (cytosol)
   Genes: 759350.9.peg.61
   MetaNetX MNXR94223

108. Lysophospholipase L2 (2-acylglycerophosphoglycerol, n-C16:0), EC 3.1.1.5
   2-Acyl-sn-glycero-3-phosphoglycerol (n-C16:0) + H2O → Glycerophosphoglycerol + H+ + Hexadecanoate (n-C16:0)  (cytosol)
   Genes: 759350.9.peg.61
   MetaNetX MNXR94224

109. Lysophospholipase L2 (2-acylglycerophosphoglycerol, n-C16:1), EC 3.1.1.5
   2-Acyl-sn-glycero-3-phosphoglycerol (n-C16:1) + H2O → Glycerophosphoglycerol + H+ + Hexadecenoate (n-C16:1)  (cytosol)
   Genes: 759350.9.peg.61
   MetaNetX MNXR94225

110. Lysophospholipase L2 (2-acylglycerophosphoglycerol, n-C18:0), EC 3.1.1.5
   2-Acyl-sn-glycero-3-phosphoglycerol (n-C18:0) + H2O → Glycerophosphoglycerol + H+ + octadecanoate (n-C18:0)  (cytosol)
   Genes: 759350.9.peg.61
   MetaNetX MNXR94226

111. Lysophospholipase L2 (2-acylglycerophosphoglycerol, n-C18:1), EC 3.1.1.5
   2-Acyl-sn-glycero-3-phosphoglycerol (n-C18:1) + H2O → Glycerophosphoglycerol + H+ + octadecenoate (n-C18:1)  (cytosol)
   Genes: 759350.9.peg.61
   MetaNetX MNXR94227

Genes: 759350.9.peg.300, 759350.9.peg.1213, 759350.9.peg.128, 759350.9.peg.1129, 759350.9.peg.301, 759350.9.peg.1912, 759350.9.peg.631, 759350.9.peg.61, 759350.9.peg.1054, 759350.9.peg.1225

Subsystem: Glycerophospholipid metabolism